Inositol phosphate metabolism in Granulicella mallensis MP5ACTX8
Subsystem of KBase model GCF_000178955.2, a genome-scale metabolic model of Granulicella mallensis MP5ACTX8. It holds 3 reactions and 3 genes.
The model file names no subsystems; reactions are grouped by the subsystem or pathway that their identifiers have in BiGG, VMH, KEGG or MetaCyc, so a group may be only a fragment of its pathway.

1. 1D-myo-Inositol 1-phosphate phosphohydrolase (rxn00881_c0), EC 3.1.3.25
   H2O + Inositol 1-phosphate => Phosphate + L-Inositol  (cytosol)
   Genes: ACIX8_RS10840 and ACIX8_RS09420

2. myo-Inositol-1-phosphate synthase (rxn00609_c0)
   Inositol 1-phosphate <=> D-glucose-6-phosphate  (cytosol)
   Genes: ACIX8_RS16570

3. 1D-myo-Inositol 4-phosphate phosphohydrolase (rxn00882_c0), EC 3.1.3.25
   H2O + Inositol 4-phosphate => Phosphate + L-Inositol  (cytosol)
   Genes: ACIX8_RS10840 and ACIX8_RS09420

Genes: ACIX8_RS10840, ACIX8_RS09420, ACIX8_RS16570